KBase model GCF_000014745.1: Vitamin B6 metabolism
Organism: Maricaulis maris MCS10
11 reactions and 8 genes.
The model file names no subsystems; reactions are grouped by the subsystem or pathway that their identifiers have in BiGG, VMH, KEGG or MetaCyc, so a group may be only a fragment of its pathway.

reaction | equation | compartment | EC | gene rule | PMID
pyridoxine 5'-phosphate synthase | 1-deoxy-D-xylulose5-phosphate + 3-Amino-2-oxopropyl phosphate => 2 H2O + Phosphate + H+ + Pyridoxine phosphate | cytosol | 2.6.99.2 | MMAR10_RS08160 | -
ATP:pyridoxine 5'-phosphotransferase | ATP + Pyridoxol <=> ADP + H+ + Pyridoxine phosphate | cytosol | 2.7.1.-, 2.7.1.35 | MMAR10_RS14850 | -
Pyridoxine 5-phosphate:oxygen oxidoreductase (deaminating) | O2 + Pyridoxine phosphate => Pyridoxal phosphate + H2O2 | cytosol | 1.4.3.5 | MMAR10_RS04445 | -
ATP:pyridoxal 5'-phosphotransferase | ATP + Pyridoxal <=> ADP + Pyridoxal phosphate + H+ | cytosol | 2.7.1.35 | MMAR10_RS14850 | -
D-erythrose 4-phosphate:NAD+ oxidoreductase | H2O + NAD + D-Erythrose4-phosphate => NADH + 2 H+ + 4-Phosphoerythronate | cytosol | 1.2.1.72 | MMAR10_RS13410 | -
NAD-dependent threonine 4-phosphate dehydrogenase | NAD + 4-(Phosphonooxy)-threonine <=> NADH + H+ + 2-Amino-3-oxo-4-phosphonooxybutyrate | cytosol | 1.1.1.262 | MMAR10_RS06360 | -
O-Phospho-4-hydroxy-L-threonine phospho-lyase (adding water) | H2O + 4-(Phosphonooxy)-threonine => Phosphate + 4-Hydroxy-L-threonine | cytosol | 4.2.3.1 | MMAR10_RS05395 and MMAR10_RS05705 | -
ATP:pyridoxal 5'-phosphotransferase | ATP + PM <=> ADP + H+ + Pyridoxamine phosphate | cytosol | 2.7.1.35 | MMAR10_RS14850 | -
Pyridoxamine-5'-phosphate:oxygen oxidoreductase (deaminating) | H2O + O2 + Pyridoxamine phosphate => NH3 + Pyridoxal phosphate + H2O2 | cytosol | 1.4.3.5 | MMAR10_RS04445 | -
O-Phospho-4-hydroxy-L-threonine:2-oxoglutarate aminotransferase | 2-Oxoglutarate + 4-(Phosphonooxy)-threonine <=> L-Glutamate + 2-Oxo-3-hydroxy-4-phosphobutanoate | cytosol | 2.6.1.52 | MMAR10_RS02885 | -
Pyridoxal 5-phosphate synthase | L-Glutamine + Glyceraldehyde3-phosphate + D-Ribulose5-phosphate => 3 H2O + Phosphate + Pyridoxal phosphate + L-Glutamate + H+ | cytosol | - | - | -